A KEGG organism pathway
Organism: Neodiprion pinetum (white pine sawfly) (Eukaryotes > Animals > Insects > Hymenoptera) (part 5 of 9)
The steps and any description are KEGG's general ones. This genome's genes are matched to them by orthology.

Reaction sequence 80 (genes listed for only part of it):
3. N4-Acetylaminobutanal <=> 4-Acetamidobutanoate. N4-Acetylaminobutanal + NAD+ + H2O <=> 4-Acetamidobutanoate + NADH + H+ (R05050, EC 1.2.1.3). Catalysed by aldehyde dehydrogenase (NAD+): Aldh, 124222890; aldehyde dehydrogenase family 7 member A1: Aldh7A1.
4. 4-Acetamidobutanoate <=> 4-Aminobutanoate. Reaction R01987. No gene is listed for this step.

Reaction sequence 81 (genes listed for only part of it):
1. Phosphatidate <=> CDP-diacylglycerol. CTP + Phosphatidate <=> Diphosphate + CDP-diacylglycerol (R01799, EC 2.7.7.41). Catalysed by phosphatidate cytidylyltransferase: Cds (124210809).
2. CDP-diacylglycerol <=> Phosphatidylserine. Reaction R01800. No gene is listed for this step.
3. Phosphatidylserine <=> Phosphatidylethanolamine. Phosphatidylserine <=> Phosphatidylethanolamine + CO2 (R02055, EC 4.1.1.65). Catalysed by phosphatidylserine decarboxylase: Pisd (124218092).

Further reactions:
  (25R)-3alpha,7alpha,12alpha-Trihydroxy-5beta-cholestan-26-oyl-CoA <=> (25S)-3alpha,7alpha,12alpha-Trihydroxy-5beta-cholestan-26-oyl-CoA (R08734, EC 5.1.99.4). Catalysed by alpha-methylacyl-CoA racemase: Amacr (124213353).
  (25R)-3alpha,7alpha-Dihydroxy-5beta-cholestanoyl-CoA <=> (25S)-3alpha,7alpha-Dihydroxy-5beta-cholestanoyl-CoA (R08739, EC 5.1.99.4). Catalysed by alpha-methylacyl-CoA racemase: Amacr.
  Isofucosterol <=> beta-Sitosterol. Isofucosterol + NADPH + H+ <=> beta-Sitosterol + NADP+ (R07488, EC 1.3.1.-). Catalysed by Delta24-sterol reductase: 124220160.
  24-Methylenecholesterol <=> Campesterol. 24-Methylenecholesterol + NADPH + H+ <=> Campesterol + NADP+ (R07493, EC 1.3.1.-). Catalysed by Delta24-sterol reductase: 124220160.
  Zymosterol <=> 5alpha-Cholest-8-en-3beta-ol. Zymosterol + NADPH + H+ <=> 5alpha-Cholest-8-en-3beta-ol + NADP+ (R07498, EC 1.3.1.72). Catalysed by Delta24-sterol reductase: 124220160.
  4-Coumarate <=> p-Coumaroyl-CoA. ATP + 4-Coumarate + CoA <=> AMP + Diphosphate + p-Coumaroyl-CoA (R01616, EC 6.2.1.12). Catalysed by 4-coumarate--CoA ligase: 124210846, 124212580, 124216721, 124221193.
  Pyruvate <=> Oxaloacetate. ATP + Pyruvate + HCO3- <=> ADP + Orthophosphate + Oxaloacetate (R00344, EC 6.4.1.1). Catalysed by pyruvate carboxylase: PCB (124220828).
  Citrate <=> Acetyl-CoA. ATP + Citrate + CoA <=> ADP + Orthophosphate + Acetyl-CoA + Oxaloacetate (R00352, EC 2.3.3.8). Catalysed by ATP citrate (pro-S)-lyase: ATPCL (124216706).
  2-Oxoglutarate <=> L-Glutamate. L-Glutamate + NADP+ + H2O <=> 2-Oxoglutarate + Ammonia + NADPH + H+ (R00248, EC 1.4.1.3). Catalysed by glutamate dehydrogenase (NAD(P)+): Gdh (124218303).
  D-Erythrose 4-phosphate + Glycerone phosphate <=> Sedoheptulose 1,7-bisphosphate. Sedoheptulose 1,7-bisphosphate <=> Glycerone phosphate + D-Erythrose 4-phosphate (R01829, EC 4.1.2.13). Catalysed by fructose-bisphosphate aldolase, class I: 124214639, 124214640.
  3-Methyl-2-oxobutanoic acid <=> L-Valine. L-Valine + 2-Oxoglutarate <=> 3-Methyl-2-oxobutanoic acid + L-Glutamate (R01214, EC 2.6.1.42). Catalysed by branched-chain amino acid aminotransferase: Bcat.
  (S)-3-Methyl-2-oxopentanoic acid <=> L-Isoleucine. L-Isoleucine + 2-Oxoglutarate <=> (S)-3-Methyl-2-oxopentanoic acid + L-Glutamate (R02199, EC 2.6.1.42). Catalysed by branched-chain amino acid aminotransferase: Bcat.
  Dolichyl phosphate D-mannose + [Protein]-L-serine <=> (Man)1 (Ser/Thr)1. Dolichyl phosphate D-mannose + [Protein]-L-serine <=> Dolichyl phosphate + G13027 (R07620, EC 2.4.1.109). Catalysed by dolichyl-phosphate-mannose-protein mannosyltransferase: rt (124212492), twisted (124217874).
  (GalNAc)1 (GlcNAc)1 (Man)1 (Rib-ol)1 (P)2 (Ser/Thr)1 <=> (GalNAc)1 (GlcNAc)1 (Man)1 (Rib-ol)2 (P)3 (Ser/Thr)1. G13093 + CDP-ribitol <=> G13094 + CMP (R12295, EC 2.7.8.-). Catalysed by fukutin-related protein: 124220919.
  (GalNAc)1 (GlcNAc)1 (Man)1 (Rib-ol)2 (Xyl)1 (P)3 (Ser/Thr)1 <=> (GalNAc)1 (GlcA)1 (GlcNAc)1 (Man)1 (Rib-ol)2 (Xyl)1 (P)3 (Ser/Thr)1. G13095 + UDP-D-glucuronate <=> G13096 + UDP (R12296, EC 2.4.1.-). Catalysed by beta-1,4-glucuronyltransferase 1: 124218151, 124220918.
  (GalNAc)1 (GlcA)1 (GlcNAc)1 (Man)1 (Rib-ol)2 (Xyl)1 (P)3 (Ser/Thr)1 <=> (GalNAc)1 (GlcA)1 (GlcNAc)1 (Man)1 (Rib-ol)2 (Xyl)2 (P)3 (Ser/Thr)1. G13096 + UDP-D-xylose <=> G13097 + UDP (R12297, EC 2.4.2.-). Catalysed by glycosyltransferase-like protein LARGE: 124221705.
  (GalNAc)1 (GlcA)1 (GlcNAc)1 (Man)1 (Rib-ol)2 (Xyl)2 (P)3 (Ser/Thr)1 <=> (GalNAc)1 (GlcA)2 (GlcNAc)1 (Man)1 (Rib-ol)2 (Xyl)2 (P)3 (Ser/Thr)1. G13097 + UDP-D-glucuronate <=> G13098 + UDP (R12298, EC 2.4.1.-). Catalysed by glycosyltransferase-like protein LARGE: 124221705.
  D-Glycerate <=> 2-Phospho-D-glycerate. D-Glycerate + ATP <=> 2-Phospho-D-glycerate + ADP (R08572, EC 2.7.1.165). Catalysed by glycerate 2-kinase: 124217234, 124221516.
  L-Glutamate <=> L-Glutamyl-tRNA(Glu). tRNA(Glu) + L-Glutamate + ATP <=> L-Glutamyl-tRNA(Glu) + Diphosphate + AMP (R05578, EC 6.1.1.17). Catalysed by glutamyl-tRNA synthetase: GluRS-m (124219576); bifunctional glutamyl/prolyl-tRNA synthetase: GluProRS (124217484).
  Malonyl-[acp] methyl ester <=> 3-Ketoglutaryl-[acp] methyl ester. Malonyl-[acp] methyl ester + Malonyl-[acyl-carrier protein] <=> 3-Ketoglutaryl-[acp] methyl ester + CO2 + Acyl-carrier protein (R10115, EC 2.3.1.179). Catalysed by 3-oxoacyl-[acyl-carrier-protein] synthase II: 124219925.
  Glutaryl-[acp] methyl ester <=> 3-Ketopimeloyl-[acp] methyl ester. Glutaryl-[acp] methyl ester + Malonyl-[acyl-carrier protein] <=> 3-Ketopimeloyl-[acp] methyl ester + CO2 + Acyl-carrier protein (R10119, EC 2.3.1.179). Catalysed by 3-oxoacyl-[acyl-carrier-protein] synthase II: 124219925.
  Uridine <=> alpha-D-Ribose 1-phosphate. Uridine + Orthophosphate <=> Uracil + alpha-D-Ribose 1-phosphate (R01876, EC 2.4.2.3). Catalysed by uridine phosphorylase: 124218567.
  Riboflavin <=> FMN. ATP + Riboflavin <=> ADP + FMN (R00549, EC 2.7.1.26). Catalysed by riboflavin kinase: 124211039, 124222262.
  FMN <=> FAD. ATP + FMN <=> Diphosphate + FAD (R00161, EC 2.7.7.2). Catalysed by FAD synthetase: 124215560, 124216180.
  5-Methoxy-2-methyl-3-(all-trans-polyprenyl)benzene-1,4-diol <=> 3-Demethylubiquinol. 5-Methoxy-2-methyl-3-(all-trans-polyprenyl)benzene-1,4-diol + Reduced acceptor + Oxygen <=> 3-Demethylubiquinol + Acceptor + H2O (R12067, EC 1.14.99.60). Catalysed by 3-demethoxyubiquinol 3-hydroxylase: Coq7.
  L-Cystathionine <=> L-Homocysteine. L-Cystathionine + H2O <=> L-Homocysteine + Ammonia + Pyruvate (R01286, EC 4.4.1.13). Catalysed by kynurenine---oxoglutarate transaminase / cysteine-S-conjugate beta-lyase / glutamine---phenylpyruvate transaminase: Kyat (124213791).
  Cob(II)yrinate a,c diamide <=> Adenosyl cobyrinate a,c diamide. 2 ATP + 2 Cob(II)yrinate a,c diamide + [Reduced NADPH---hemoprotein reductase] <=> 2 Triphosphate + 2 Adenosyl cobyrinate a,c diamide + [Oxidized NADPH---hemoprotein reductase] (R12184, EC 2.5.1.17). Catalysed by cob(I)alamin adenosyltransferase: 124219360.
  5-Carboxy-2-pentenoyl-CoA <=> (3S)-3-Hydroxyadipyl-CoA. 5-Carboxy-2-pentenoyl-CoA + H2O <=> (3S)-3-Hydroxyadipyl-CoA (R06942, EC 4.2.1.17). Catalysed by enoyl-CoA hydratase / long-chain 3-hydroxyacyl-CoA dehydrogenase: Mtpalpha.
  (3S)-3-Hydroxyadipyl-CoA <=> 3-Oxoadipyl-CoA. (3S)-3-Hydroxyadipyl-CoA + NAD+ <=> 3-Oxoadipyl-CoA + NADH + H+ (R06941, EC 1.1.1.35). Catalysed by 3-hydroxyacyl-CoA dehydrogenase: 124210685.
  D-Fructose 6-phosphate <=> D-Mannose 6-phosphate. D-Mannose 6-phosphate <=> D-Fructose 6-phosphate (R00772, EC 5.3.1.8). Catalysed by mannose-6-phosphate isomerase: Mpi (124218748).
  Oxaloacetate <=> L-Aspartate. L-Aspartate + 2-Oxoglutarate <=> Oxaloacetate + L-Glutamate (R00355, EC 2.6.1.1). Catalysed by aspartate aminotransferase, cytoplasmic: Got1; aspartate aminotransferase, mitochondrial: Got2, 124218568, 124219370.
  Pyruvate <=> L-Alanine. L-Alanine + 2-Oxoglutarate <=> Pyruvate + L-Glutamate (R00258, EC 2.6.1.2). Catalysed by alanine transaminase: 124213886.
  7,8-Dihydroneopterin 3'-triphosphate <=> 6-Carboxy-5,6,7,8-tetrahydropterin. 7,8-Dihydroneopterin 3'-triphosphate + H2O <=> 6-Carboxy-5,6,7,8-tetrahydropterin + Acetaldehyde + Triphosphate (R09959, EC 4.1.2.50). Catalysed by 6-pyruvoyltetrahydropterin/6-carboxytetrahydropterin synthase: purple.
  Acetate <=> Acetyl-CoA. ATP + Acetate + CoA <=> AMP + Diphosphate + Acetyl-CoA (R00235, EC 6.2.1.1). Catalysed by acetyl-CoA synthetase: AcCoAS (124211262).
  L-Gulonate <=> L-Gulono-1,4-lactone. L-Gulono-1,4-lactone + H2O <=> L-Gulonate (R02933, EC 3.1.1.17). Catalysed by gluconolactonase: 124217675, 124217804.
  2-Oxo-3-hydroxy-4-phosphobutanoate <=> O-Phospho-4-hydroxy-L-threonine. O-Phospho-4-hydroxy-L-threonine + 2-Oxoglutarate <=> 2-Oxo-3-hydroxy-4-phosphobutanoate + L-Glutamate (R05085, EC 2.6.1.52). Catalysed by phosphoserine aminotransferase: 124223313.
  Pyridoxine phosphate <=> Pyridoxal phosphate. Pyridoxine phosphate + Oxygen <=> Hydrogen peroxide + Pyridoxal phosphate (R00278, EC 1.4.3.5). Catalysed by pyridoxamine 5'-phosphate oxidase: 124211219, 124211716.
  Thiamin monophosphate <=> Thiamine. Thiamin monophosphate + H2O <=> Thiamine + Orthophosphate (R02135, EC 3.1.3.1, 3.1.3.2). Catalysed by alkaline phosphatase: 124219306, 124219697, 124220130, 124220131, 124222189; low molecular weight phosphotyrosine protein phosphatase: 124218744.
  Thiamine <=> Thiamin diphosphate. ATP + Thiamine <=> AMP + Thiamin diphosphate (R00619, EC 2.7.6.2). Catalysed by thiamine pyrophosphokinase: 124211098.
  L-Tryptophan <=> Tryptamine. L-Tryptophan <=> Tryptamine + CO2 (R00685, EC 4.1.1.105, 4.1.1.28). Catalysed by aromatic-L-amino-acid/L-tryptophan decarboxylase: 124211562, Ddc.
  17alpha-Hydroxypregnenolone <=> 17alpha-Hydroxyprogesterone. 17alpha-Hydroxypregnenolone + NAD+ <=> 17alpha-Hydroxyprogesterone + NADH + H+ (R03327, EC 1.1.1.145, 5.3.3.1). Catalysed by 3beta-hydroxy-Delta5-steroid dehydrogenase / steroid Delta-isomerase: 124218962.
  Pregnenolone <=> Progesterone. Pregnenolone + NAD+ <=> Progesterone + NADH + H+ (R02216, EC 1.1.1.145, 5.3.3.1). Catalysed by 3beta-hydroxy-Delta5-steroid dehydrogenase / steroid Delta-isomerase: 124218962.
  [Protein]-L-serine + UDP-N-acetyl-D-galactosamine <=> Tn antigen. UDP-N-acetyl-D-galactosamine + [Protein]-L-serine <=> UDP + Tn antigen (R05907, EC 2.4.1.41). Catalysed by polypeptide N-acetylgalactosaminyltransferase: Pgant5 (124210853), 124212359, 124212919, Pgant2 (124214212), Pgant7 (124215393), Pgant9 (124216221), Pgant35A (124216317).
  Tn antigen <=> Thomsen-Friedenreich antigen. UDP-D-galactose + Tn antigen <=> UDP + Thomsen-Friedenreich antigen (R05908, EC 2.4.1.122). Catalysed by glycoprotein-N-acetylgalactosamine 3-beta-galactosyltransferase: 124212538, C1GalTA (124220425).
  L-Threonine <=> 2-Oxobutanoate. L-Threonine <=> 2-Oxobutanoate + Ammonia (R00996, EC 4.3.1.19). Catalysed by threonine dehydratase: 124214077, 124214651, 124214676, 124214677, 124214678, 124214680, 124214684, 124214978, 124216672.
  L-Cystathionine <=> L-Cysteine. L-Cystathionine + H2O <=> L-Cysteine + Ammonia + 2-Oxobutanoate (R01001, EC 4.4.1.1). Catalysed by cystathionine gamma-lyase: Cth (124217050).
  N-Acetylneuraminate 9-phosphate <=> N-Acetylneuraminate. N-Acetylneuraminate 9-phosphate + H2O <=> N-Acetylneuraminate + Orthophosphate (R01805, EC 3.1.3.29). Catalysed by N-acylneuraminate-9-phosphatase: 124223004.
  L-Tyrosine <=> Tyramine. L-Tyrosine <=> Tyramine + CO2 (R00736, EC 4.1.1.28). Catalysed by aromatic-L-amino-acid/L-tryptophan decarboxylase: 124211562, Ddc.
  Ammonia <=> L-Glutamine. ATP + L-Glutamate + Ammonia <=> ADP + Orthophosphate + L-Glutamine (R00253, EC 6.3.1.2). Catalysed by glutamine synthetase: Gs2 (124223872).
  (2R)-3-Sulfolactate <=> 3-Sulfopyruvate. (2R)-3-Sulfolactate + NAD+ <=> 3-Sulfopyruvate + NADH + H+ (R07136, EC 1.1.1.37). Catalysed by malate dehydrogenase: Mdh1; malate dehydrogenase: 124212321, Mdh2, 124215572.
  N-Acetylornithine <=> L-Ornithine. N-Acetylornithine + H2O <=> Acetate + L-Ornithine (R00669, EC 3.5.1.14). Catalysed by aminoacylase: 124217669.
  L-Aspartate <=> beta-Alanine. L-Aspartate <=> beta-Alanine + CO2 (R00489, EC 4.1.1.11, 4.1.1.15). Catalysed by glutamate decarboxylase: Gad1; sulfinoalanine decarboxylase / aspartate 1-decarboxylase: black (124213885), 124222397, 124223022.
  (GalNAc)2 (GlcA)1 (LIdoA)1 (S)3 <=> (GalNAc)2 (GlcA)1 (LIdoA)1 (S)2. G13041 + H2O <=> G13042 + Sulfate (R07821, EC 3.1.6.13). Catalysed by iduronate 2-sulfatase: Ids.
  (GalNAc)2 (GlcA)1 (S)1 <=> DWA-2. G13043 + H2O <=> DWA-2 + N-Acetylgalactosamine (R07824, EC 3.2.1.35). Catalysed by hyaluronoglucosaminidase: 124221601.
  Acetoacetate <=> (R)-3-Hydroxybutanoate. (R)-3-Hydroxybutanoate + NAD+ <=> Acetoacetate + NADH + H+ (R01361, EC 1.1.1.30). Catalysed by 3-hydroxybutyrate dehydrogenase: 124221297.
  L-Serine <=> Pyruvate. L-Serine <=> Pyruvate + Ammonia (R00220, EC 4.3.1.19). Catalysed by threonine dehydratase: 124214077, 124214651, 124214676, 124214677, 124214678, 124214680, 124214684, 124214978, 124216672.
  Spermine <=> 3-Aminopropanal. Spermine + Oxygen + H2O <=> Spermidine + 3-Aminopropanal + Hydrogen peroxide (R09076, EC 1.5.3.16). Catalysed by spermine oxidase: 124211445, 124222094.
  3-Aminopropanal <=> beta-Alanine. 3-Aminopropanal + NAD+ + H2O <=> beta-Alanine + NADH + H+ (R00904, EC 1.2.1.3, 1.2.1.5). Catalysed by aldehyde dehydrogenase (NAD+): Aldh, 124222890; aldehyde dehydrogenase (NAD(P)+): Aldh-III (124210828); aldehyde dehydrogenase family 7 member A1: Aldh7A1.
  N-Acetyl-alpha-D-galactosamine 1-phosphate <=> UDP-N-acetyl-D-galactosamine. UTP + N-Acetyl-alpha-D-galactosamine 1-phosphate <=> Diphosphate + UDP-N-acetyl-D-galactosamine (R10183, EC 2.7.7.83). Catalysed by UDP-N-acetylglucosamine/UDP-N-acetylgalactosamine diphosphorylase: mmy.
  (S)-Malate <=> Pyruvate + CO2. (S)-Malate + NADP+ <=> Pyruvate + CO2 + NADPH + H+ (R00216, EC 1.1.1.40). Catalysed by malate dehydrogenase (oxaloacetate-decarboxylating)(NADP+): Men (124214328), 124214343.
  Sulfate <=> Adenylyl sulfate. ATP + Sulfate <=> Diphosphate + Adenylyl sulfate (R00529, EC 2.7.7.4). Catalysed by 3'-phosphoadenosine 5'-phosphosulfate synthase: Papss (124222954).
  Adenylyl sulfate <=> 3'-Phosphoadenylyl sulfate. ATP + Adenylyl sulfate <=> ADP + 3'-Phosphoadenylyl sulfate (R00509, EC 2.7.1.25). Catalysed by 3'-phosphoadenosine 5'-phosphosulfate synthase: Papss.
  2,5-Dioxopentanoate <=> 2-Oxoglutarate. 2,5-Dioxopentanoate + NADP+ + H2O <=> 2-Oxoglutarate + NADPH + H+ (R00264, EC 1.2.1.3). Catalysed by aldehyde dehydrogenase (NAD+): Aldh, 124222890.
  Phenylpyruvate <=> L-Phenylalanine. L-Phenylalanine + 2-Oxoglutarate <=> Phenylpyruvate + L-Glutamate (R00694, EC 2.6.1.1, 2.6.1.5). Catalysed by tyrosine aminotransferase: Tat; aspartate aminotransferase, cytoplasmic: Got1; aspartate aminotransferase, mitochondrial: Got2, 124218568, 124219370.
  Dihydrolipoylprotein <=> Enzyme N6-(dihydrolipoyl)lysine. Dihydrolipoylprotein + Lipoyl-carrier protein E2 <=> Glycine cleavage system H + Enzyme N6-(dihydrolipoyl)lysine (R12432, EC 2.3.1.204). Catalysed by lipoyltransferase 1: Lipt1.
  L-Glutamate 5-semialdehyde <=> L-Glutamate. L-Glutamate 5-semialdehyde + NADP+ + H2O <=> L-Glutamate + NADPH + H+ (R13148, EC 1.2.1.88). Catalysed by 1-pyrroline-5-carboxylate dehydrogenase: P5CDh1 (124215944).
  Sarcosine <=> Glycine. Sarcosine + Tetrahydrofolate + Electron-transferring flavoprotein <=> Glycine + 5,10-Methylenetetrahydrofolate + Reduced electron-transferring flavoprotein (R00611, EC 1.5.8.3). Catalysed by sarcosine dehydrogenase: 124214228.
  UDP-glucuronate <=> UDP-D-xylose. UDP-glucuronate <=> UDP-D-xylose + CO2 (R01384, EC 4.1.1.35). Catalysed by UDP-glucuronate decarboxylase: Uxs (124216283).
  myo-Inositol <=> D-Glucuronate. myo-Inositol + Oxygen <=> D-Glucuronate + H2O (R01184, EC 1.13.99.1). Catalysed by inositol oxygenase: Miox (124212824).
  N-Acetyl-D-glucosamine <=> N-Acetyl-D-glucosamine 6-phosphate. ATP + N-Acetyl-D-glucosamine <=> ADP + N-Acetyl-D-glucosamine 6-phosphate (R01201, EC 2.7.1.59). Catalysed by N-acetylglucosamine kinase: Nagk (124223533).
  N-Acylsphingosine <=> Glucosylceramide. UDP-glucose + N-Acylsphingosine <=> UDP + Glucosylceramide (R01497, EC 2.4.1.80). Catalysed by ceramide glucosyltransferase: GlcT (124211798).
  Betaine aldehyde <=> Betaine. Betaine aldehyde + NAD+ + H2O <=> Betaine + NADH + 2 H+ (R02565, EC 1.2.1.8). Catalysed by aldehyde dehydrogenase family 7 member A1: Aldh7A1.
  Betaine aldehyde <=> Betaine. Betaine aldehyde + NADP+ + H2O <=> Betaine + NADPH + 2 H+ (R02566, EC 1.2.1.8). Catalysed by aldehyde dehydrogenase family 7 member A1: Aldh7A1.
  Lactosylceramide <=> Globotriaosylceramide. UDP-D-galactose + Lactosylceramide <=> UDP + Globotriaosylceramide (R05960, EC 2.4.1.228). Catalysed by lactosylceramide 4-alpha-galactosyltransferase: 124211144.
  Lc3Cer <=> Lc4Cer. UDP-D-galactose + Lc3Cer <=> UDP + Lc4Cer (R06006, EC 2.4.1.86). Catalysed by beta-1,3-galactosyltransferase 1: 124210943.
  Hexadecanoic acid <=> Palmitoyl-CoA. ATP + Hexadecanoic acid + CoA <=> AMP + Palmitoyl-CoA + Diphosphate (R01280, EC 6.2.1.3). Catalysed by long-chain-fatty-acid---CoA ligase: Acsl (124215259), 124215362; long-chain-fatty-acid---CoA ligase: bgm (124223491).
  Ubiquinone + NADH + H+ => Ubiquinol + NAD+. Ubiquinone + NADH + H+ + 4 H+ <=> Ubiquinol + NAD+ + 4 H+ (R11945, EC 7.1.1.2). Catalysed by NADH-ubiquinone oxidoreductase chain 5: 124224115, 124224125, 124224126, 124224127; NADH dehydrogenase (ubiquinone) Fe-S protein 1: ND-75 (124214875); NADH dehydrogenase (ubiquinone) Fe-S protein 2: 124216130, 124216131; NADH dehydrogenase (ubiquinone) Fe-S protein 3: ND-30 (124211992); NADH dehydrogenase (ubiquinone) Fe-S protein 7: 124219681; NADH dehydrogenase (ubiquinone) Fe-S protein 8: ND-23 (124214619); NADH dehydrogenase (ubiquinone) flavoprotein 1: ND-51 (124220385); NADH dehydrogenase (ubiquinone) flavoprotein 2: ND-24 (124210705).
  Ubiquinone + Succinate <=> Ubiquinol + Fumarate (R13223, EC 1.3.5.1). Catalysed by succinate dehydrogenase (ubiquinone) flavoprotein subunit: SdhA, 124224825; succinate dehydrogenase (ubiquinone) iron-sulfur subunit: SdhB, 124220177.
  D-Ribose 5-phosphate <=> 5-Phospho-alpha-D-ribose 1-diphosphate. ATP + D-Ribose 5-phosphate <=> AMP + 5-Phospho-alpha-D-ribose 1-diphosphate (R01049, EC 2.7.6.1). Catalysed by ribose-phosphate pyrophosphokinase: Prps (124212688).
  (Glc)3 (GlcNAc)2 (Man)9 (PP-Dol)1 + Protein asparagine <=> Dolichyl diphosphate + (Glc)3 (GlcNAc)2 (Man)9 (Asn)1. Protein asparagine + G00008 <=> Dolichyl diphosphate + G00009 (R05976, EC 2.4.99.18). Catalysed by dolichyl-diphosphooligosaccharide---protein glycosyltransferase subunit 4: 124216475; dolichyl-diphosphooligosaccharide---protein glycosyltransferase: Stt3B (124212754), Stt3A (124219710); dolichyl-diphosphooligosaccharide---protein glycosyltransferase subunit 1 (ribophorin I): 124216490; dolichyl-diphosphooligosaccharide---protein glycosyltransferase subunit 2 (ribophorin II): OstDelta (124220651); dolichyl-diphosphooligosaccharide---protein glycosyltransferase subunit DAD1/OST2: Dad1 (124210907); dolichyl-diphosphooligosaccharide---protein glycosyltransferase subunit DDOST/WBP1: Ost48 (124212910).
  Malonyl-[acyl-carrier protein] + Hexadecanoyl-[acp] <=> 3-Oxostearoyl-[acp]. Hexadecanoyl-[acp] + Malonyl-[acyl-carrier protein] <=> 3-Oxostearoyl-[acp] + Acyl-carrier protein + CO2 (R07762, EC 2.3.1.179, 2.3.1.199). Catalysed by 3-oxoacyl-[acyl-carrier-protein] synthase II: 124219925; elongation of very long chain fatty acids protein 6: 124211362.
  Tetradecanoyl-[acp] <=> Tetradecanoic acid. Tetradecanoyl-[acp] + H2O <=> Acyl-carrier protein + Tetradecanoic acid (R08159, EC 3.1.2.14). Catalysed by fatty acid synthase, animal type: 124211335, 124213192, 124213647, 124213657, 124213767, 124213768, 124213770, 124214405, FASN1.
  Hexadecanoyl-[acp] <=> Hexadecanoic acid. Hexadecanoyl-[acp] + H2O <=> Acyl-carrier protein + Hexadecanoic acid (R01706, EC 2.3.1.85). Catalysed by fatty acid synthase, animal type: 124211335, 124213192, 124213647, 124213657, 124213767, 124213768, 124213770, 124214405, FASN1.
  Hexadecanoic acid <=> Palmitoyl-CoA. Palmitoyl-CoA + H2O <=> CoA + Hexadecanoic acid (R01274, EC 3.1.2.22). Catalysed by palmitoyl-protein thioesterase: Ppt1 (124211463), Ppt2 (124220667).
  Palmitoyl-CoA + Retinol <=> CoA + Retinyl palmitate (R02367, EC 2.3.1.76). Catalysed by diacylglycerol O-acyltransferase 1: mdy.
  Retinol <=> Retinal. Retinol + NAD+ <=> Retinal + NADH + H+ (R02124, EC 1.1.1.1, 1.1.1.105). Catalysed by S-(hydroxymethyl)glutathione dehydrogenase / alcohol dehydrogenase: Fdh (124217614); all-trans-retinol dehydrogenase (NAD+): firl (124213677), 124224885, 124224886.
  Retinal <=> Retinoate. Retinal + NAD+ + H2O <=> Retinoate + NADH + H+ (R02123, EC 1.2.1.36). Catalysed by retinal dehydrogenase: 124222856, 124222868, 124222876, 124222879, 124222887.
  Links Retinol and Retinyl ester. Acyl-CoA + Retinol <=> CoA + Retinyl ester (R02366, EC 2.3.1.76). Catalysed by diacylglycerol O-acyltransferase 1: mdy.
  11-cis-Retinol <=> 11-cis-Retinyl palmitate. Palmitoyl-CoA + 11-cis-Retinol <=> CoA + 11-cis-Retinyl palmitate (R08381, EC 2.3.1.76). Catalysed by diacylglycerol O-acyltransferase 1: mdy.
  Retinol <=> Retinal. Retinol + NADP+ <=> Retinal + NADPH + H+ (R08379, EC 1.1.1.300). Catalysed by dehydrogenase/reductase SDR family member 4: DHRS4 (124215488); retinol dehydrogenase 12: 124210635, 124210636, 124222933; retinol dehydrogenase 13: 124216197.
  Acetyl-CoA <=> Malonyl-CoA. Malonyl-CoA <=> Acetyl-CoA + CO2 (R00233, EC 4.1.1.9). Catalysed by malonyl-CoA decarboxylase: 124215235.
  Malonyl-CoA <=> Very-long-chain 3-oxoacyl-CoA. Very-long-chain acyl-CoA + Malonyl-CoA <=> Very-long-chain 3-oxoacyl-CoA + CO2 + CoA (R10825, EC 2.3.1.199). Catalysed by elongation of very long chain fatty acids protein 6: 124211362; elongation of very long chain fatty acids protein 4: 124216919, 124221403; elongation of very long chain fatty acids protein 7: 124216907, 124216910, 124216911, 124216916, 124223088.
  Acetoacetyl-CoA <=> Acetoacetate. Succinyl-CoA + Acetoacetate <=> Succinate + Acetoacetyl-CoA (R00410, EC 2.8.3.5). Catalysed by 3-oxoacid CoA-transferase: SCOT (124217659).
  Cholesterol <=> 7-Dehydrocholesterol. Cholesterol + Oxygen + NADH + H+ <=> 7-Dehydrocholesterol + NAD+ + 2 H2O (R11007, EC 1.14.19.21). Catalysed by cholesterol 7-desaturase: nvd (124222514).
  Cholesterol <=> 7-Dehydrocholesterol. Cholesterol + Oxygen + NADPH + H+ <=> 7-Dehydrocholesterol + NADP+ + 2 H2O (R11008, EC 1.14.19.21). Catalysed by cholesterol 7-desaturase: nvd.
  24-Methylenecholesterol <=> 24-epi-Campesterol. 24-Methylenecholesterol + NADPH + H+ <=> 24-epi-Campesterol + NADP+ (R11096, EC 1.3.1.-). Catalysed by Delta24-sterol reductase: 124220160.
  Carnosine <=> beta-Alanyl-N(pi)-methyl-L-histidine. S-Adenosyl-L-methionine + Carnosine <=> S-Adenosyl-L-homocysteine + beta-Alanyl-N(pi)-methyl-L-histidine (R02144, EC 2.1.1.22). Catalysed by carnosine N-methyltransferase: 124218178.
  beta-Alanine <=> Carnosine. Carnosine + H2O <=> beta-Alanine + L-Histidine (R01166, EC 3.4.13.18). Catalysed by cytosolic nonspecific dipeptidase: Cndp2 (124212931), 124213523.
  3-Oxopropanoate <=> beta-Alanine. beta-Alanine + 2-Oxoglutarate <=> 3-Oxopropanoate + L-Glutamate (R00908, EC 2.6.1.19). Catalysed by 4-aminobutyrate aminotransferase / (S)-3-amino-2-methylpropionate transaminase: 124219499.
  Methylmalonate <=> (R)-Methylmalonyl-CoA. Methylmalonate + CoA + ATP <=> (R)-Methylmalonyl-CoA + AMP + Diphosphate (R03383, EC 6.2.1.-). Catalysed by malonyl-CoA/methylmalonyl-CoA synthetase: 124213928.
  Propanoyl-CoA <=> 2-Methylacetoacetyl-CoA. Propanoyl-CoA + Acetyl-CoA <=> CoA + 2-Methylacetoacetyl-CoA (R00927, EC 2.3.1.16). Catalysed by acetyl-CoA acyltransferase 2: yip2; acetyl-CoA acyltransferase: Mtpbeta.
  Propanoyl-CoA <=> Enzyme N6-(S-propyldihydrolipoyl)lysine. Propanoyl-CoA + Enzyme N6-(dihydrolipoyl)lysine <=> CoA + Enzyme N6-(S-propyldihydrolipoyl)lysine (R10998, EC 2.3.1.168). Catalysed by 2-oxoisovalerate dehydrogenase E2 component (dihydrolipoyl transacylase): Dbct.
  L-Glutamate <=> L-Glutamine. L-Glutamine + H2O <=> L-Glutamate + Ammonia (R00256, EC 3.5.1.2, 6.3.5.5). Catalysed by glutaminase: GLS (124213063); carbamoyl-phosphate synthase / aspartate carbamoyltransferase / dihydroorotase: rudimentary.
  2-Oxoglutaramate <=> 2-Oxoglutarate. 2-Oxoglutaramate + H2O <=> 2-Oxoglutarate + Ammonia (R00269, EC 3.5.1.3). Catalysed by omega-amidase: 124217158, 124217159.
  2-Oxoglutarate <=> L-Glutamate. 2 L-Glutamate + NAD+ <=> L-Glutamine + 2-Oxoglutarate + NADH + H+ (R00093, EC 1.4.1.14). Catalysed by glutamate synthase (NADH): 124224641.
  L-Glutamate <=> (S)-1-Pyrroline-5-carboxylate. (S)-1-Pyrroline-5-carboxylate + NAD+ + 2 H2O <=> L-Glutamate + NADH + H+ (R00707, EC 1.2.1.88). Catalysed by 1-pyrroline-5-carboxylate dehydrogenase: P5CDh1.
  2-Oxoglutarate <=> L-Glutamate. L-Glutamate + NAD+ + H2O <=> 2-Oxoglutarate + Ammonia + NADH + H+ (R00243, EC 1.4.1.3). Catalysed by glutamate dehydrogenase (NAD(P)+): Gdh.
  Glycine + 2-Oxoglutarate <=> Glyoxylate + L-Glutamate. Glycine + H2O + Oxygen <=> Glyoxylate + Ammonia + Hydrogen peroxide (R00366, EC 1.4.3.3). Catalysed by D-amino-acid oxidase: 124221325.
  Glyoxylate <=> Glycolate. Glycolate + NADP+ <=> Glyoxylate + NADPH + H+ (R00465, EC 1.1.1.79). Catalysed by glyoxylate/hydroxypyruvate reductase: 124220162.
  (4R)-4-Hydroxy-2-oxoglutarate <=> L-erythro-4-Hydroxyglutamate. L-erythro-4-Hydroxyglutamate + 2-Oxoglutarate <=> (4R)-4-Hydroxy-2-oxoglutarate + L-Glutamate (R05052, EC 2.6.1.1). Catalysed by aspartate aminotransferase, cytoplasmic: Got1; aspartate aminotransferase, mitochondrial: Got2, 124218568, 124219370.
  L-erythro-4-Hydroxyglutamate <=> L-1-Pyrroline-3-hydroxy-5-carboxylate. L-1-Pyrroline-3-hydroxy-5-carboxylate + NAD+ + 2 H2O <=> L-erythro-4-Hydroxyglutamate + NADH + H+ (R04444, EC 1.2.1.88). Catalysed by 1-pyrroline-5-carboxylate dehydrogenase: P5CDh1.
  L-erythro-4-Hydroxyglutamate <=> L-1-Pyrroline-3-hydroxy-5-carboxylate. L-1-Pyrroline-3-hydroxy-5-carboxylate + NADP+ + 2 H2O <=> L-erythro-4-Hydroxyglutamate + NADPH + H+ (R04445, EC 1.2.1.88). Catalysed by 1-pyrroline-5-carboxylate dehydrogenase: P5CDh1.
  L-erythro-4-Hydroxyglutamate <=> L-4-Hydroxyglutamate semialdehyde. L-erythro-4-Hydroxyglutamate + NADH + H+ <=> L-4-Hydroxyglutamate semialdehyde + NAD+ + H2O (R05051, EC 1.2.1.88). Catalysed by 1-pyrroline-5-carboxylate dehydrogenase: P5CDh1.
  L-Serine + Glyoxylate <=> Glycine + Hydroxypyruvate. L-Serine + Pyruvate <=> Hydroxypyruvate + L-Alanine (R00585, EC 2.6.1.51). Catalysed by alanine-glyoxylate transaminase / serine-glyoxylate transaminase / serine-pyruvate transaminase: Agxt.
  Pyridoxine <=> Pyridoxine phosphate. ATP + Pyridoxine <=> ADP + Pyridoxine phosphate (R01909, EC 2.7.1.35). Catalysed by pyridoxine kinase: Pdxk (124216574).
  Pyridoxine <=> Pyridoxine phosphate. Pyridoxine + Orthophosphate <=> Pyridoxine phosphate + H2O (R01911, EC 3.1.3.74). Catalysed by pyridoxal phosphate phosphatase PHOSPHO2: 124217738.
  Hydroxypyruvate <=> 2-Hydroxy-3-oxopropanoate (R01394, EC 5.3.1.22). Catalysed by hydroxypyruvate isomerase: Gip (124217443).
  Glycine <=> L-2-Amino-3-oxobutanoic acid. Acetyl-CoA + Glycine <=> CoA + L-2-Amino-3-oxobutanoic acid (R00371, EC 2.3.1.29). Catalysed by glycine C-acetyltransferase: Gcat (124220932).
  Glycine <=> L-Threonine. L-Threonine <=> Glycine + Acetaldehyde (R00751, EC 4.1.2.48). Catalysed by threonine aldolase: 124212126.
  L-Threonine <=> L-2-Amino-3-oxobutanoic acid. L-Threonine + NAD+ <=> L-2-Amino-3-oxobutanoic acid + NADH + H+ (R01465, EC 1.1.1.103). Catalysed by threonine 3-dehydrogenase: Tdh (124211321).
  D-Aspartate <=> Oxaloacetate. D-Aspartate + H2O + Oxygen <=> Oxaloacetate + Ammonia + Hydrogen peroxide (R00359, EC 1.4.3.1). Catalysed by D-aspartate oxidase: Daao1 (124211430).
  Acetate <=> Acetyl adenylate. ATP + Acetate <=> Diphosphate + Acetyl adenylate (R00316, EC 6.2.1.1). Catalysed by acetyl-CoA synthetase: AcCoAS.
  Acetyl adenylate <=> Acetyl-CoA. Acetyl adenylate + CoA <=> AMP + Acetyl-CoA (R00236, EC 6.2.1.1). Catalysed by acetyl-CoA synthetase: AcCoAS.
  Acetaldehyde <=> Acetate. Acetaldehyde + NAD+ + H2O <=> Acetate + NADH + H+ (R00710, EC 1.2.1.3). Catalysed by aldehyde dehydrogenase (NAD+): Aldh, 124222890; aldehyde dehydrogenase family 7 member A1: Aldh7A1.
  Acetaldehyde <=> Acetate. Acetaldehyde + NADP+ + H2O <=> Acetate + NADPH + H+ (R00711, EC 1.2.1.5). Catalysed by aldehyde dehydrogenase (NAD(P)+): Aldh-III.
  Acetyl phosphate <=> Acetate. Acetyl phosphate + H2O <=> Acetate + Orthophosphate (R00317, EC 3.6.1.7). Catalysed by acylphosphatase: 124212524, 124213838.
  Pyruvate <=> Acetyl-CoA. Pyruvate + CoA + NAD+ <=> Acetyl-CoA + CO2 + NADH + H+ (R00209, EC 1.2.1.104). Catalysed by pyruvate dehydrogenase E1 component subunit alpha: 124211740; pyruvate dehydrogenase E1 component subunit beta: Pdhb (124219034); dihydrolipoyl dehydrogenase: 124216392; pyruvate dehydrogenase E2 component (dihydrolipoyllysine-residue acetyltransferase): muc (124217417), 124221856.
  Pyruvate <=> (S)-Lactate. (S)-Lactate + NAD+ <=> Pyruvate + NADH + H+ (R00703, EC 1.1.1.27). Catalysed by L-lactate dehydrogenase: 124211571, 124211739, 124212689, 124212692.
  Pyruvate <=> L-Cysteine. L-Cysteine + H2O <=> Hydrogen sulfide + Pyruvate + Ammonia (R00782, EC 4.4.1.1, 4.4.1.13). Catalysed by kynurenine---oxoglutarate transaminase / cysteine-S-conjugate beta-lyase / glutamine---phenylpyruvate transaminase: Kyat; cystathionine gamma-lyase: Cth.
  L-Cystine <=> Thiocysteine. L-Cystine + H2O <=> Pyruvate + Ammonia + Thiocysteine (R02408, EC 4.4.1.1, 4.4.1.13). Catalysed by kynurenine---oxoglutarate transaminase / cysteine-S-conjugate beta-lyase / glutamine---phenylpyruvate transaminase: Kyat; cystathionine gamma-lyase: Cth.
  L-Cysteate <=> 3-Sulfopyruvate. L-Cysteate + 2-Oxoglutarate <=> 3-Sulfopyruvate + L-Glutamate (R02433, EC 2.6.1.1). Catalysed by aspartate aminotransferase, cytoplasmic: Got1; aspartate aminotransferase, mitochondrial: Got2, 124218568, 124219370.

Name of this pathway: Metabolic pathways - Neodiprion pinetum (white pine sawfly)
KEGG pathway npt01100
